2702.463 (emmamglass/bacterialvaginosis_interactions): Chloroalkane and chloroalkene degradation
Organism: Gardnerella vaginalis
3 reactions and 3 genes.
The model file names no subsystems; reactions are grouped by the subsystem or pathway that their identifiers have in BiGG, VMH, KEGG or MetaCyc, so a group may be only a fragment of its pathway.
Gene identifiers with a prefix, such as cyp:PCC8801_1785, appear to be sequence matches in KEGG and can belong to other species.

1. Reduced Ferredoxin:Acetylene Oxidoreductase (Atp-Hydrolysing) (rxn06926_c), EC 1.18.6.1
   Ethyne + H2O + ATP + H+ + Reducedferredoxin ⇌ Ethylene + ADP + Phosphate + Oxidizedferredoxin  (cytosol)
   Genes: cyp:PCC8801_1785

2. cis-3-Chloro-2-propene-1-ol:NAD+ oxidoreductase (rxn14089_c), EC 1.1.1.1
   cis-3-Chloro-2-propene-1-ol + NAD ⇌ cis-3-Chloroallyl aldehyde + NADH + H+  (cytosol)
   Genes: gvg:HMPREF0421_21285 or gvg:HMPREF0421_20841

3. rxn04782 (rxn04782_c), EC 4.1.1.-
   H+ + 3-Oxopropanoate ⇌ CO2 + Acetaldehyde  (cytosol)